Pathway: Two-component system - Bacillus pumilus SH-B9
KEGG pathway bpus02020
Organism: Bacillus pumilus SH-B9 (Prokaryotes > Bacteria > Bacilli > Bacillus)
Derived from the reference map by orthology, which does not show that the pathway is active here.
Class: Environmental Information Processing > Signal transduction

[Interactions and regulation (reference wiring, genes placed by orthology)]
  Orthophosphate is linked to UP12_13065 [phoR] (relation type not given).
  UP12_13065 [phoR] activates UP12_13070 [phoB1] by phosphorylation.
  UP12_13070 [phoB1] induces expression of UP12_04855 [ALP].
  UP12_15505 [cssS] activates UP12_15500 [cssR] by phosphorylation.
  UP12_15500 [cssR] induces expression of UP12_06265 [degP]/UP12_15495 [degP].
  UP12_14965 [comP] activates UP12_14960 [comA] by phosphorylation.
  UP12_16605 [degS] activates UP12_16600 [degU] by phosphorylation.
  Bacitracin/Ramoplanin A2/Vancomycin is linked to UP12_15545 [liaS] (relation type not given).
  UP12_15545 [liaS] activates UP12_15540 [liaR] by phosphorylation.
  UP12_15540 [liaR] induces expression of UP12_15565 [liaI], UP12_15560 [liaH], UP12_15555 [liaG], UP12_15545 [liaS] and UP12_15540 [liaR].
  UP12_13245 [desK] activates UP12_13250 [desR] by phosphorylation.
  UP12_13250 [desR] induces expression of UP12_13240 [FAD6].
  Oxygen is linked to UP12_10395 [resE] (relation type not given).
  UP12_10395 [resE] activates UP12_10400 [resD] by phosphorylation.
  UP12_10400 [resD] induces expression of UP12_07200 [COX15].
  UP12_18890 [vicK] activates UP12_18895 [vicR]/UP12_08975 [vicR] by phosphorylation.
  UP12_02960 [ydfH] activates UP12_02965 [ydfI] by phosphorylation.
  UP12_02965 [ydfI] induces expression of UP12_02955 [ydfJ].
  Bacitracin is linked to UP12_13265 [bceS] (relation type not given).
  UP12_13265 [bceS] activates UP12_13260 [bceR] by phosphorylation.
  UP12_13260 [bceR] induces expression of UP12_13280 [bceA] and UP12_13285 [bceB].
  The complex of UP12_08010 [cheA] + UP12_03945 [mcp] group (UP12_03945 [mcp], UP12_14720 [mcp], UP12_14725 [mcp], UP12_14730 [mcp], UP12_14735 [mcp], UP12_01955 [mcp], UP12_02215 [mcp], UP12_06725 [mcp], UP12_16510 [mcp]) + UP12_08015 [cheW]/UP12_10820 [cheW] activates UP12_07960 [cheY], UP12_08005 [cheB]/UP12_04730 [cheBR] and UP12_06775 [cheV] by phosphorylation.
  UP12_08005 [cheB]/UP12_04730 [cheBR] inhibits UP12_03945 [mcp] group by demethylation.
  UP12_10200 [cheR]/UP12_04730 [cheBR] activates UP12_03945 [mcp] group by methylation.
  UP12_06430 [arlS] activates UP12_06425 [arlR] by phosphorylation.
  UP12_16415 [nisR] induces expression of UP12_16415 [nisR].
  UP12_14840 [kinB] activates UP12_17330 [spo0F] by phosphorylation.
  UP12_17330 [spo0F] activates UP12_12235 [spo0B] by phosphorylation.
  UP12_12235 [spo0B] activates UP12_10940 [spo0A] by phosphorylation.
  UP12_06750 [kinA] activates UP12_17330 [spo0F] by phosphorylation.
  UP12_07010 [kinC] activates UP12_10940 [spo0A] and UP12_17330 [spo0F] by phosphorylation.
  UP12_06595 [kinD] activates UP12_17330 [spo0F] and UP12_10940 [spo0A] by phosphorylation.
  UP12_06545 [kinE] activates UP12_17330 [spo0F] and UP12_10940 [spo0A] by phosphorylation.
  Magnesium cation/Citrate is linked to UP12_03860 [citS] (relation type not given).
  UP12_03860 [citS] activates UP12_03865 [citT] by phosphorylation.
  UP12_03865 [citT] induces expression of UP12_03875 [citM].
  Succinate/Fumarate is linked to UP12_02440 [dctS] (relation type not given).
  UP12_02440 [dctS] activates UP12_02445 [dctR] by phosphorylation.
  UP12_02445 [dctR] induces expression of UP12_02450 [dctA].
  UP12_02435 [dctP] activates UP12_02440 [dctS].
  (S)-Malate is linked to UP12_14880 [yufL] (relation type not given).
  UP12_14880 [yufL] activates UP12_14885 [malR].
  UP12_14885 [malR] induces expression of UP12_13485 [ME2]/UP12_17290 [ME2]/UP12_13125 [ME2] and UP12_14910 [maeN].
  UP12_12985 [lytS] activates UP12_12980 [lytT] by phosphorylation.
  UP12_12980 [lytT] induces expression of UP12_12975 [lrgA] and UP12_12970 [lrgB].
  UP12_01580 [natK] activates UP12_01585 [natR] by phosphorylation.
  UP12_01585 [natR] induces expression of the complex of UP12_01590 [natA] + UP12_01595 [natB].
  L-Glutamine is linked to UP12_01555 [glnK]/UP12_15750 [glnK] (relation type not given).
  UP12_01555 [glnK]/UP12_15750 [glnK] activates UP12_01560 [glnL]/UP12_15745 [glnL] by phosphorylation.
  UP12_01560 [glnL]/UP12_15745 [glnL] induces expression of UP12_07175 [glsA]/UP12_01550 [glsA] and UP12_01545 [glnT].
  UP12_16775 [yesM] activates UP12_16770 [yesN] by phosphorylation.
  UP12_16570 [flgM] inhibits UP12_08030 [fliA].

[Genes]
  UP12_13065: alkaline phosphatase [K07636; EC 2.7.13.3]
  UP12_13070: chemotaxis protein CheY [K07658]
  UP12_04855: alkaline phosphatase [K01077; EC 3.1.3.1]
  UP12_11310: phosphate-binding protein [K02040]
  UP12_15505: histidine kinase [K07650; EC 2.7.13.3]
  UP12_15500: transcriptional regulator [K07770]
  UP12_06265: serine protease [K04771; EC 3.4.21.107]
  UP12_15495: serine protease [K04771; EC 3.4.21.107]
  UP12_05960: flagellin [K02406]
  UP12_06110: flagellin [K02406]
  UP12_06115: flagellin [K02406]
  UP12_06120: flagellin [K02406]
  UP12_06125: flagellin [K02406]
  UP12_08030: RNA polymerase sigma factor SigD [K02405]
  UP12_06610: flagellar motor protein MotA [K02556]
  UP12_10395: histidine kinase [K07651; EC 2.7.13.3]
  UP12_10400: transcriptional regulator [K07775]
  UP12_07200: heme A synthase [K02259; EC 1.17.99.9]
  UP12_18890: histidine kinase [K07652; EC 2.7.13.3]
  UP12_18895: PhoP family transcriptional regulator [K07668]
  UP12_08975: transcriptional regulator [K07668]
  UP12_00005: chromosomal replication initiation protein [K02313]
  UP12_13265: histidine kinase [K11629; EC 2.7.13.3]
  UP12_13260: PhoB family transcriptional regulator [K11630]
  UP12_13280: bacitracin ABC transporter ATP-binding protein [K11631]
  UP12_13285: bacitracin ABC transporter permease [K11632]
  UP12_12465: alanine-phosphoribitol ligase [K03367; EC 6.1.1.13]
  UP12_12460: alanine transporter [K03739]
  UP12_12455: alanine-phosphoribitol ligase [K14188; EC 6.1.1.13]
  UP12_12450: alanine transporter [K03740]
  UP12_04255: phosphatidylglycerol lysyltransferase [K14205; EC 2.3.2.3]
  UP12_09630: peptidase M15 [K07260; EC 3.4.17.14]
  UP12_06430: histidine kinase [K18940; EC 2.7.13.3]
  UP12_06425: PhoB family transcriptional regulator [K18941]
  UP12_16415: transcriptional regulator [K20488]
  UP12_06750: sporulation kinase [K02491; EC 2.7.13.3]
  UP12_14840: sporulation kinase [K07697; EC 2.7.13.3]
  UP12_14850: kinase [K06347]
  UP12_07010: sporulation kinase [K07698; EC 2.7.13.3]
  UP12_06595: sporulation kinase [K13532; EC 2.7.13.3]
  UP12_06545: sporulation kinase [K13533; EC 2.7.13.3]
  UP12_17330: chemotaxis protein CheY [K02490]
  UP12_12235: sporulation protein [K06375; EC 2.7.-.-]
  UP12_10940: chemotaxis protein CheY [K07699]
  UP12_03860: histidine kinase [K11637; EC 2.7.13.3]
  UP12_03865: transcriptional regulator [K11638]
  UP12_03875: citrate transporter [K11639]
  UP12_02440: histidine kinase [K11691; EC 2.7.13.3]
  UP12_02445: chemotaxis protein CheY [K11692]
  UP12_14880: histidine kinase [K11614; EC 2.7.13.3]
  UP12_14885: transcriptional regulator [K11615]
  UP12_13485: malate dehydrogenase [K00027; EC 1.1.1.38]
  UP12_17290: malate dehydrogenase [K00027; EC 1.1.1.38]
  UP12_13125: malate dehydrogenase [K00027; EC 1.1.1.38]
  UP12_14910: malate permease [K11616]
  UP12_12985: histidine kinase [K07704; EC 2.7.13.3]
  UP12_12980: two-component response regulator [K07705]
  UP12_12975: antiholin LrgA [K05338]
  UP12_12970: antiholin LrgB [K05339]
  UP12_01580: histidine kinase [K11640; EC 2.7.13.3]
  UP12_01585: LuxR family transcriptional regulator [K11641]
  UP12_01590: ABC transporter ATP-binding protein [K09697; EC 7.2.2.4]
  UP12_01595: protein natB [K09696]
  UP12_16540: carbon storage regulator CsrA [K03563]
  UP12_14965: histidine kinase [K07680; EC 2.7.13.3]
  UP12_14960: transcriptional regulator [K07691]
  UP12_16605: histidine kinase [K07777; EC 2.7.13.3]
  UP12_16600: chemotaxis protein CheY [K07692]
  UP12_13245: histidine kinase [K07778; EC 2.7.13.3]
  UP12_13250: transcriptional regulatory protein DesR [K07693]
  UP12_13240: fatty acid desaturase [K10255; EC 1.14.19.23, 1.14.19.45]
  UP12_15545: histidine kinase [K11617; EC 2.7.13.3]
  UP12_15540: LuxR family transcriptional regulator [K11618]
  UP12_15565: membrane protein [K11619]
  UP12_15560: protein LiaH [K11620]
  UP12_15555: hypothetical protein [K11621]
  UP12_15550: liaF [K11622]
  UP12_02960: histidine kinase [K11623; EC 2.7.13.3]
  UP12_02965: chemotaxis protein CheY [K11624]
  UP12_02955: hypothetical protein [K11625]
  UP12_02750: type II/IV secretion system protein [K02283; EC 7.4.2.8]
  UP12_17060: nitrogen regulatory PII [K04751]
  UP12_08500: glutamine synthetase [K01915; EC 6.3.1.2]
  UP12_03415: CoA-transferase [K01034; EC 2.8.3.8, 2.8.3.9]
  UP12_03420: CoA-transferase [K01035; EC 2.8.3.8, 2.8.3.9]
  UP12_11955: acetyl-CoA acetyltransferase [K00626; EC 2.3.1.9]
  UP12_17395: acetyl-CoA acetyltransferase [K00626; EC 2.3.1.9]
  UP12_02450: glutamate:protein symporter [K11103]
  UP12_15960: RNA polymerase sigma54 factor [K03092]
  UP12_10200: chemotaxis protein [K00575; EC 2.1.1.80]
  UP12_04730: histidine kinase [K13924; EC 2.1.1.80, 3.1.1.61]
  UP12_03945: chemotaxis protein [K03406]
  UP12_14720: chemotaxis protein [K03406]
  UP12_14725: chemotaxis protein [K03406]
  UP12_14730: chemotaxis protein [K03406]
  UP12_14735: chemotaxis protein [K03406]
  UP12_01955: chemotaxis protein [K03406]
  UP12_02215: chemotaxis protein [K03406]
  UP12_06725: chemotaxis protein [K03406]
  UP12_16510: chemotaxis protein [K03406]
  UP12_08015: chemotaxis protein CheW [K03408]
  UP12_10820: chemotaxis protein [K03408]
  UP12_08010: chemotaxis protein CheA [K03407; EC 2.7.13.3]
  UP12_07960: chemotaxis protein CheY [K03413]
  UP12_08005: chemotaxis protein CheY [K03412; EC 3.1.1.61, 3.5.1.44]
  UP12_06775: chemotaxis protein CheV [K03415]
  UP12_02435: C4-dicarboxylate ABC transporter [K11688]
  UP12_17560: C4-dicarboxylate ABC transporter permease [K11690]
  UP12_01555: histidine kinase [K07717; EC 2.7.13.3]
  UP12_15750: histidine kinase [K07717; EC 2.7.13.3]
  UP12_01560: transcriptional regulator [K07719]
  UP12_15745: transcriptional regulator [K07719]
  UP12_07175: glutaminase [K01425; EC 3.5.1.2]
  UP12_01550: glutaminase [K01425; EC 3.5.1.2]
  UP12_01545: sodium:alanine symporter [K11626]
  UP12_16775: histidine kinase [K07718; EC 2.7.13.3]
  UP12_16770: response regulator [K07720]
  UP12_18060: cytochrome D ubiquinol oxidase subunit I [K00425; EC 7.1.1.7]
  UP12_13870: cytochrome D ubiquinol oxidase subunit I [K00425; EC 7.1.1.7]
  UP12_18055: cytochrome d ubiquinol oxidase subunit 2 [K00426; EC 7.1.1.7]
  UP12_13875: membrane protein [K00426; EC 7.1.1.7]
  UP12_03995: phosphotyrosine protein phosphatase [K25307; EC 3.1.3.48]
  UP12_16695: UDP-N-acetylglucosamine 2-epimerase [K01791; EC 5.1.3.14]
  UP12_09270: pectin esterase [K01051; EC 3.1.1.11]
  UP12_08090: endoglucanase [K01179; EC 3.2.1.4]
  UP12_16570: flagellar biosynthesis anti-sigma factor FlgM [K02398]
